One subsystem of C_symbiosum (DriesClose/Validation-PaRMMoSaHN), a genome-scale metabolic model of an organism or community that the file does not name: 5 reactions and 5 genes.

reaction | equation | compartment | EC | gene rule | PMID
(S)-malate:NAD+ oxidoreductase (decarboxylating) | NAD + L-Malate -> CO2 + Pyruvate + NADH | cytosol | 1.1.1.38 | NOEMGP_00400 | -
oxaloacetate carboxy-lyase (pyruvate-forming) | H+ + Oxaloacetate -> CO2 + Pyruvate | cytosol | 4.1.1.112, 4.1.1.3, 7.2.4.2 | (NOEMGP_03750 and (NOEMGP_03755 or NOEMGP_09870 or NOEMGP_18310)) or NOEMGP_00400 | -
Acetate:CoA ligase (AMP-forming) | ATP + CoA + Acetate -> PPi + H+ + AMP + Acetyl-CoA | cytosol | 6.2.1.1 | - | -
ATP:acetate adenylyltransferase | ATP + Acetate -> PPi + Acetyl adenylate | cytosol | 6.2.1.1 | - | -
acetyl adenylate:CoA acetyltransferase | CoA + Acetyl adenylate -> H+ + AMP + Acetyl-CoA | cytosol | 6.2.1.1 | - | -

Subsystem: chitin degradation to ethanol